Pentose phosphate pathway in Staphylococcus epidermidis VCU120
Subsystem of AGORA2 Staphylococcus epidermidis VCU120, a genome-scale metabolic model of Staphylococcus epidermidis VCU120, version 2.01. It holds 23 reactions and 31 genes.

1. Deoxyribokinase, EC 2.7.1.15
   ATP + 2-deoxy-D-ribose → 2-deoxy-D-ribose 5-phosphate(2-) + ADP + proton  (cytosol)
   Genes: WP_001832325.1 or SEVCU120_RS11125

2. 2-Deoxy-D-ribose-5-phosphate acetaldehyde-lyase, EC 4.1.2.4
   2-deoxy-D-ribose 5-phosphate(2-) ⇌ Acetaldehyde + Glyceraldehyde 3-phosphate  (cytosol)
   Genes: SEVCU120_RS02650 or hxlA [WP_001832167.1]

3. Transaldolase, EC 2.2.1.2
   Glyceraldehyde 3-phosphate + Sedoheptulose 7-phosphate ⇌ D-Erythrose 4-phosphate + D-Fructose 6-phosphate  (cytosol)
   Genes: 904337.3.2191_41.peg

4. Sedoheptulose 1,7-bisphosphate D-glyceraldehyde-3-phosphate-lyase, EC 4.1.2.13
   Sedoheptulose 1,7-bisphosphate ⇌ Dihydroxyacetone phosphate + D-Erythrose 4-phosphate  (cytosol)
   Genes: SEVCU120_RS02715 or SEVCU120_RS11340

5. Transketolase, EC 2.2.1.1
   D-Erythrose 4-phosphate + D-xylulose 5-phosphate(2-) ⇌ D-Fructose 6-phosphate + Glyceraldehyde 3-phosphate  (cytosol)
   Genes: 904337.3.468_42.peg

6. Transketolase, EC 2.2.1.1
   alpha-D-Ribose 5-phosphate + D-xylulose 5-phosphate(2-) ⇌ Glyceraldehyde 3-phosphate + Sedoheptulose 7-phosphate  (cytosol)
   Genes: 904337.3.468_42.peg

7. ATPSedoheptulose 7-phosphate 1-phosphotransferase, EC 2.7.1.11
   ATP + Sedoheptulose 7-phosphate → ADP + proton + Sedoheptulose 1,7-bisphosphate  (cytosol)
   Genes: SEVCU120_RS01525 or (SEVCU120_RS04335 or EQW00_RS11005 [WP_001832278.1] or SEVCU120_RS04330)

8. 2-Deoxy-D-Ribose 1-Phosphate 1, 5-Phosphomutase Ec:5.4.2.7
   2-Deoxy-D-ribose 1-phosphate ⇌ 2-deoxy-D-ribose 5-phosphate(2-)  (cytosol)
   Genes: SEVCU120_RS02660 or WP_002497521.1

9. beta-D-Glucose-6-phosphateNADP+ 1-oxoreductase, EC 1.1.1.49
   beta-D-glucose 6-phosphate + Nicotinamide adenine dinucleotide phosphate ⇌ 6-phospho-D-glucono-1,5-lactone + proton + Nicotinamide adenine dinucleotide phosphate - reduced  (cytosol)
   Genes: 904337.3.780_46.peg or 904337.3.782_46.peg or 904337.3.783_46.peg

10. 6-Phosphogluconolactonase, EC 3.1.1.31
   6-phospho-D-glucono-1,5-lactone + Water → 6-Phospho-D-gluconate + proton  (cytosol)
   Genes: 904337.3.1440_32.peg

11. Phosphogluconate Dehydrogenase, EC 1.1.1.351, 1.1.1.44
   6-Phospho-D-gluconate + Nicotinamide adenine dinucleotide phosphate → Carbon dioxide + Nicotinamide adenine dinucleotide phosphate - reduced + D-ribulose 5-phosphate(2-)  (cytosol)
   Genes: 904337.3.326_18.peg

12. Ribulose 5-Phosphate 3-Epimerase, EC 5.1.3.1
   D-ribulose 5-phosphate(2-) ⇌ D-xylulose 5-phosphate(2-)  (cytosol)
   Genes: rpe [WP_001830173.1] or SEVCU120_RS08995

13. glucose 6-phosphate dehydrogenase
   D-Glucose 6-phosphate + Nicotinamide adenine dinucleotide phosphate → 6-phospho-D-glucono-1,5-lactone + proton + Nicotinamide adenine dinucleotide phosphate - reduced  (cytosol)
   Genes: 904337.3.780_46.peg or 904337.3.782_46.peg or 904337.3.783_46.peg

14. gluconokinase, EC 2.7.1.12
   ATP + D-gluconate → 6-Phospho-D-gluconate + ADP + proton  (cytosol)
   Genes: SEVCU120_RS02075 or SEVCU120_RS02075

15. beta-D-Glucose:NAD+ 1-oxoreductase, EC 1.1.1.47
   beta D-glucose + Nicotinamide adenine dinucleotide ⇌ Gluconolactone + proton + Nicotinamide adenine dinucleotide - reduced  (cytosol)
   Genes: 904337.3.1753_16.peg

16. beta-D-Glucose:NADP+ 1-oxoreductase, EC 1.1.1.47
   beta D-glucose + Nicotinamide adenine dinucleotide phosphate ⇌ Gluconolactone + proton + Nicotinamide adenine dinucleotide phosphate - reduced  (cytosol)
   Genes: 904337.3.1753_16.peg

17. Phosphopentomutase, EC 5.4.2.-, 5.4.2.2, 5.4.2.7
   alpha-D-Ribose 1-phosphate ⇌ alpha-D-Ribose 5-phosphate  (cytosol)
   Genes: SEVCU120_RS02660 or WP_002497521.1

18. Phosphoribosylpyrophosphate Synthetase, EC 2.7.6.1
   ATP + alpha-D-Ribose 5-phosphate ⇌ AMP + proton + 5-Phospho-alpha-D-ribose 1-diphosphate  (cytosol)
   Genes: EQW00_RS11410 [WP_001832233.1] or SEVCU120_RS07855

19. Ribokinase, EC 2.7.1.15
   ATP + D-ribose → ADP + proton + alpha-D-Ribose 5-phosphate  (cytosol)
   Genes: WP_001832325.1 or SEVCU120_RS11125

20. D-Ribulokinase, EC 2.7.1.47
   ATP + D-ribulose → ADP + proton + D-ribulose 5-phosphate(2-)  (cytosol)
   Genes: (SEVCU120_RS06760 or EQW00_RS03080 [WP_002456635.1]) or (SEVCU120_RS02860 or thiM [WP_002469583.1])

21. L-ribulokinase (L-ribulose), EC 2.7.1.16
   ATP + L-Ribulose → ADP + proton + L-Ribulose 5-phosphate  (cytosol)
   Genes: SEVCU120_RS06760 or EQW00_RS03080 [WP_002456635.1]

22. Xylitol Dehydrogenase (D-Xyulose-Forming), EC 1.1.1.9
   Nicotinamide adenine dinucleotide + xylitol ⇌ proton + Nicotinamide adenine dinucleotide - reduced + D-xylulose  (cytosol)
   Genes: SEVCU120_RS04365

23. Xylulokinase, EC 2.7.1.17
   ATP + D-xylulose → ADP + proton + D-xylulose 5-phosphate(2-)  (cytosol)
   Genes: SEVCU120_RS11130

Genes: WP_001832325.1, SEVCU120_RS11125, SEVCU120_RS02650, hxlA, SEVCU120_RS02715, SEVCU120_RS11340, 904337.3.780_46.peg, 904337.3.782_46.peg, 904337.3.783_46.peg, 904337.3.326_18.peg, SEVCU120_RS02075, 904337.3.1753_16.peg, SEVCU120_RS01525, SEVCU120_RS04335, EQW00_RS11005, SEVCU120_RS04330, 904337.3.1440_32.peg, SEVCU120_RS02660, WP_002497521.1, EQW00_RS11410, SEVCU120_RS07855, SEVCU120_RS06760, EQW00_RS03080, SEVCU120_RS02860, thiM, rpe, SEVCU120_RS08995, 904337.3.2191_41.peg, 904337.3.468_42.peg, SEVCU120_RS11130, SEVCU120_RS04365